Organism: Homo sapiens
Category: Metabolic

Summary
A triglyceride (TG, triacylglycerol, TAG, or triacylglyceride) is an ester derived from glycerol and three fatty acids. Triglycerides are the main constituents of body fat in humans and other animals, as well as vegetable fat. They are also present in the blood to enable the bidirectional transference of adipose fat and blood glucose from the liver, and are a major component of human skin oils. (Wikipedia) De novo biosynthesis of triglycerides is also known as the phosphatidic acid pathway, and it is mainly associated with the liver and adipose tissue. All membrane-localized enzymes are coloured dark green in the image. First, dihydroxyacetone phosphate (or glycerone phosphate) from glycolysis is used by the cytosolic enzyme glycerol-3-phosphate dehydrogenase [NAD(+)] to synthesize sn-glycerol 3-phosphate. Second, the mitochondrial outer membrane enzyme glycerol-3-phosphate acyltransferase esterifies an acyl-group to the sn-1 position of sn-glycerol 3-phosphate to form 1-acyl-sn-glycerol 3-phosphate (lysophosphatidic acid or LPA). The next three steps are localized to the endoplasmic reticulum membrane. The enzyme 1-acyl-sn-glycerol-3-phosphate acyltransferase converts LPA into phosphatidic acid (1,2-diacyl-sn-glycerol 3-phosphate) by esterifying an acyl-group to the sn-2 position of the glycerol backbone. Next, magnesium-dependent phosphatidate phosphatase catalyzes the conversion of phosphatidic acid into diacylglycerol. Last, the enzyme diacylglycerol O-acyltransferase synthesizes triacylglycerol from diacylglycerol and a fatty acyl-CoA.

Reactions and transport
1. NADH + Dihydroxyacetone phosphate + Hydrogen Ion => NAD + Glycerol 3-phosphate; enzyme: Glycerol-3-phosphate dehydrogenase [NAD(+)], cytoplasmic (GPD1)
2. Docosanoyl-CoA + Glycerol 3-phosphate => Coenzyme A + LPA(22:0/0:0); enzyme: Glycerol-3-phosphate acyltransferase 1, mitochondrial (GPAM)
3. Eicosanoyl-CoA + LPA(22:0/0:0) => Coenzyme A + PA(22:0/20:0); enzyme: 1-acyl-sn-glycerol-3-phosphate acyltransferase alpha (AGPAT1)
4. Water + PA(22:0/20:0) => DG(22:0/20:0/0:0) + Phosphate; enzyme: Phosphatidate phosphatase LPIN1 (LPIN1)
5. DG(22:0/20:0/0:0) + Eicosapentaenoyl-CoA => Coenzyme A + TG(22:0/20:0/20:5(5Z,8Z,11Z,14Z,17Z)); enzyme: Diacylglycerol O-acyltransferase 1 (DGAT1)

Linked pathways
Glycolysis via Dihydroxyacetone phosphate

Proteins
Glycerol-3-phosphate acyltransferase 1, mitochondrial (GPAM, Q9HCL2); Glycerol-3-phosphate dehydrogenase [NAD(+)], cytoplasmic (GPD1, P21695); 1-acyl-sn-glycerol-3-phosphate acyltransferase alpha (AGPAT1, Q99943); Diacylglycerol O-acyltransferase 1 (DGAT1, O75907); Phosphatidate phosphatase LPIN1 (LPIN1, Q14693)

Metabolites
Coenzyme A; DG(22:0/20:0/0:0); Dihydroxyacetone phosphate; Docosanoyl-CoA; Eicosanoyl-CoA; Eicosapentaenoyl-CoA; Glycerol 3-phosphate; Hydrogen Ion; LPA(22:0/0:0); NAD; NADH; PA(22:0/20:0); Phosphate; TG(22:0/20:0/20:5(5Z,8Z,11Z,14Z,17Z)); Water

References
PMID 18238778, PMID 21873652, PMID 16214399, PMID 8944226, PMID 24549054, PMID 7772607, PMID 14702039, PMID 17974005

Pathway: De Novo Triacylglycerol Biosynthesis TG(22:0/20:0/20:5(5Z,8Z,11Z,14Z,17Z)) (SMP0019585, PW020460)